One subsystem of Path2Models BMID000000140784, a genome-scale metabolic model of Bacillus clausii (strain KSM-K16): 7 reactions and 27 genes.
The model assigns no subsystems; reactions are grouped by the KEGG pathway of their KEGG reaction, so a group may be only a fragment of its pathway. Arrows are two-way because the pipeline did not curate directions.

- H2O + L-glutamine zwitterion <-> NH4(+) + L-glutamate in the intracellular. L-Glutamine amidohydrolase (EC 1.4.1.13, 1.4.7.1, 3.5.1.2, 3.5.1.38, 4.3.3.6, 6.3.5.4, 6.3.5.5), encoded by ABC0329 or ABC2179 or ABC3940 or MetaCyc_GHMP_484_MONOMER or MetaCyc_GHMP_362_MONOMER or MetaCyc_GHMP_1836_MONOMER or MetaCyc_GHMP_2102_MONOMER or MetaCyc_GHMP_2103_MONOMER or MetaCyc_GHMP_2401_MONOMER or MetaCyc_GHMP_2402_MONOMER or MetaCyc_GHMP_2632_MONOMER or MetaCyc_GHMP_2633_MONOMER or MetaCyc_GHMP_2659_MONOMER or MetaCyc_GHMP_3593_MONOMER or MetaCyc_GHMP_3861_MONOMER.
- H2O + NAD(+) + L-glutamate <-> H(+) + NADH(2-) + NH4(+) + 2-oxoglutarate in the intracellular. L-glutamate:NAD+ oxidoreductase (deaminating) (EC 1.4.1.2, 1.4.1.3, 1.4.1.4), encoded by ABC1862 or ABC3392 or ABC2034 or ABC3781 or MetaCyc_GHMP_1930_MONOMER.
- H2O + NADP(+) + L-glutamate <-> H(+) + NH4(+) + 2-oxoglutarate + NADPH in the intracellular. L-Glutamate:NADP+ oxidoreductase (deaminating) (EC 1.4.1.13, 1.4.1.2, 1.4.1.3, 1.4.1.4), encoded by ABC3392 or ABC1862 or ABC2034 or ABC3781 or MetaCyc_GHMP_2102_MONOMER or MetaCyc_GHMP_2103_MONOMER or MetaCyc_GHMP_3474_MONOMER or MetaCyc_GHMP_3861_MONOMER.
- NH4(+) + D-glutamate <-> D-glutamine + H2O in the intracellular. D-Glutamine amidohydrolase (EC 3.5.1.2, 3.5.1.35, 3.5.1.38), encoded by ABC0329.
- L-glutamate <-> D-glutamate in the intracellular. glutamate racemase (EC 5.1.1.3), encoded by ABC2656 or MetaCyc_GHMP_2737_MONOMER.
- H(+) + ADP + phosphate + UDP-N-acetylmuramoyl-L-alanyl-D-glutamate(4-) <-> UDP-N-acetylmuramoyl-L-alaninate(3-) + ATP + D-glutamate in the intracellular. UDP-N-acetylmuramoyl-L-alanine:D-glutamate ligase(ADP-forming) (EC 6.3.2.9), encoded by ABC2357 or MetaCyc_GHMP_2425_MONOMER.
- H(+) + UDP-N-acetylmuramoyl-L-alaninate(3-) + ADP + phosphate <-> ATP + L-alanine zwitterion + UDP-N-acetyl-alpha-D-muramate in the intracellular. UDP-N-acetylmuramate:L-alanine ligase (ADP-forming) (EC 6.3.2.8), encoded by ABC2768 or MetaCyc_GHMP_2849_MONOMER.

Subsystem: D-Glutamine and D-glutamate metabolism